A KEGG organism pathway
Organism: Wolbachia endosymbiont of Litomosoides sigmodontis (Prokaryotes > Bacteria > Alphaproteobacteria > Wolbachia)
The steps and any description are KEGG's general ones. This genome's genes are matched to them by orthology.

Genes
nth (GOY07_00645): endonuclease III [K10773; EC 3.2.2.-, 4.2.99.18]
GOY07_00095: DNA-3-methyladenine glycosylase [K03652; EC 3.2.2.21]
mutM (GOY07_00740): bifunctional DNA-formamidopyrimidine glycosylase/DNA-(apurinic or apyrimidinic site) lyase [K10563; EC 3.2.2.23, 4.2.99.18]
GOY07_02765: uracil-DNA glycosylase [K21929; EC 3.2.2.27]
xth (GOY07_00515): exodeoxyribonuclease III [K01142; EC 3.1.11.2]
recJ (GOY07_02955): single-stranded-DNA-specific exonuclease RecJ [K07462; EC 3.1.-.-]
ligA (GOY07_00950): NAD-dependent DNA ligase LigA [K01972; EC 6.5.1.2]

The pathway described above: Base excision repair - Wolbachia endosymbiont of Litomosoides sigmodontis
KEGG pathway wel03410
Class: Genetic Information Processing > Replication and repair

Base excision repair (BER) is the predominant DNA damage repair pathway for the processing of small base lesions, derived from oxidation and alkylation damages. BER is normally defined as DNA repair initiated by lesion-specific DNA glycosylases and completed by either of the two sub-pathways: short-patch BER where only one nucleotide is replaced and long-patch BER where 2-13 nucleotides are replaced. Each sub-pathway of BER relies on the formation of protein complexes that assemble at the site of the DNA lesion and facilitate repair in a coordinated fashion. This process of complex formation appears to provide an increase in specificity and efficiency to the BER pathway, thereby facilitating the maintenance of genome integrity by preventing the accumulation of highly toxic repair intermediates.
